iCN718 strain model 470.775: Selenoamino acid metabolism
Organism: Acinetobacter baumannii strain 470.775
7 reactions and 8 genes.

reaction | equation | compartment | EC | gene rule | PMID
Selenocystathionine L-homocysteine-lyase (deaminating), cytosol | H2O + Selenocystathionine => H+ + Ammonium + Pyruvate + Selenohomocysteine | cytosol | 4.4.1.8 | ABAYE0405 | -
Se-Adenosylselenohomocysteine hydrolase | H2O + Se-Adenosylselenohomocysteine <=> Adenosine + H+ + Selenohomocysteine | cytosol | 3.3.1.1 | ABAYE1142 | -
Se-Adenosylselenohomocysteine hydrolase | H2O + Se-Adenosylselenohomocysteine => Adenosine + Selenohomocysteine | cytosol | 3.3.1.1 | - | -
Selenomethionine adenosyltransferase | ATP C10H12N5O13P3 + H2O + Selenomethionine => Phosphate + Diphosphate + Se-Adenosylselenomethionine | cytosol | 2.5.1.6 | ABAYE2118 | -
Selenate adenylyltransferase | ATP C10H12N5O13P3 + H+ + Selenate <=> Adenylylselenate + Diphosphate | cytosol | 2.7.7.4 | ABAYE2790 and ABAYE2791 | -
O3-Acetyl-L-serine acetate-lyase (adding hydrogen sulfide), cytosol | O-Acetyl-L-serine + Selenide => Acetate + 2 H+ + Selenocysteine | cytosol | 2.5.1.47 | ABAYE3184 or ABAYE3696 | -
Selenocysteine lyase (nadph) | NADPH + Selenocysteine <=> L-Alanine + NADP+ + Selenide | cytosol | - | ABAYE2250 | -